# beta-Alanine metabolism - Synechocystis sp. PCC 6803 PCC-N
KEGG pathway sys00410
Organism: Synechocystis sp. PCC 6803 PCC-N (Prokaryotes > Bacteria > Cyanobacteriota > Synechocystis)
The steps and any description are KEGG's general ones. This genome's genes are matched to them by orthology.
Class: Metabolism > Metabolism of other amino acids

[Reactions]
beta-Alanine => Pantothenate. ATP + (R)-Pantoate + beta-Alanine <=> AMP + Diphosphate + Pantothenate (R02473, EC 6.3.2.1). Catalysed by pantoate ligase / CMP/dCMP kinase: panC_kcy (SYNPCCN_1589).
L-Aspartate => beta-Alanine. L-Aspartate <=> beta-Alanine + CO2 (R00489, EC 4.1.1.11, 4.1.1.15). Catalysed by aspartate 1-decarboxylase: panD (SYNPCCN_2504); glutamate decarboxylase: gad (SYNPCCN_0488).
3-Aminopropanal => beta-Alanine. 3-Aminopropanal + NAD+ + H2O <=> beta-Alanine + NADH + H+ (R00904, EC 1.2.1.3). Catalysed by aldehyde dehydrogenase (NAD+): slr0091 (SYNPCCN_2600).
4-Aminobutyraldehyde => 4-Aminobutanoate. 4-Aminobutyraldehyde + NAD+ + H2O <=> 4-Aminobutanoate + NADH + H+ (R02549, EC 1.2.1.3). Catalysed by aldehyde dehydrogenase (NAD+): slr0091.

[Compounds on the reference map, across all species]
Acetyl-CoA; L-Aspartate; Malonyl-CoA; beta-Alanine; Propanoyl-CoA; Uracil; L-Histidine; 3-Oxopropanoate; Spermidine; 4-Aminobutanoate; Malonate; Carnosine; 5,6-Dihydrouracil; 4-Aminobutyraldehyde; Spermine; Propynoate; Pantothenate; Propenoyl-CoA; 1,3-Diaminopropane; 3-Hydroxypropanoate; N-Acetyl-beta-alanine; beta-Alanyl-N(pi)-methyl-L-histidine; beta-Alanyl-CoA; 3-Ureidopropionate; D-4'-Phosphopantothenate; Quinolinate; beta-Alanyl-L-arginine; beta-Alanyl-L-lysine; 3-Aminopropanal; 3-Hydroxypropionyl-CoA; beta-Nitropropanoate; 3-Aminopropiononitrile

[Related pathways]
Fatty acid biosynthesis; Pyrimidine metabolism; Alanine, aspartate and glutamate metabolism; Arginine and proline metabolism; Cyanoamino acid metabolism; Propanoate metabolism; Pantothenate and CoA biosynthesis
